One subsystem of iSFxv_1172 (pascalaldo/bigg_models_data), a genome-scale metabolic model of an organism or community that the file does not name: 45 reactions and 22 genes.
The model file names no subsystems; reactions are grouped by the subsystem or pathway that their identifiers have in BiGG, VMH, KEGG or MetaCyc, so a group may be only a fragment of its pathway.

- 1,4-alpha-D-glucan [extracellular space] -> 1,4-alpha-D-glucan [periplasm]. 1,4-alpha-D-glucan transport via diffusion (extracellular to periplasm) irreversible (EC 2.4.1.161), encoded by SFxv_4545.
- N-Acetylneuraminate [extracellular space] <-> N-Acetylneuraminate [periplasm]. N-acetylneuraminate transport via diffusion (extracellular to periplasm), encoded by SFxv_4594 or SFxv_1001 or SFxv_2535.
- Adenosine [extracellular space] <-> Adenosine [periplasm]. adenosine transport via diffusion (extracellular to periplasm), encoded by SFxv_0388.
- Adenosylcobalamin [extracellular space] + H+ [periplasm] -> Adenosylcobalamin [periplasm] + H+ [cytosol]. Adenosylcobalimin transport via ton system (extermal), encoded by SFxv_4411 and (SFxv_1428 and SFxv_3347 and SFxv_3348).
- aerobactin minus Fe3 [periplasm] + H+ [periplasm] -> aerobactin minus Fe3 [extracellular space] + H+ [cytosol]. aerobactin secretion (to extracellular), no gene assigned.
- Aerobactin [extracellular space] + H+ [periplasm] -> Aerobactin [periplasm] + H+ [cytosol]. aerobactin transport via ton system (extracellular), no gene assigned.
- Cobinamide [extracellular space] + H+ [periplasm] -> Cobinamide [periplasm] + H+ [cytosol]. Cobinamide transport via ton system (extermal), encoded by SFxv_4411 and (SFxv_1428 and SFxv_3347 and SFxv_3348).
- Cob(I)alamin [extracellular space] + H+ [periplasm] -> Cob(I)alamin [periplasm] + H+ [cytosol]. Cob(1)alamin transport via ton system (extermal), encoded by SFxv_4411 and (SFxv_1428 and SFxv_3347 and SFxv_3348).
- Chloramphenicol [periplasm] + H+ [periplasm] -> Chloramphenicol [extracellular space] + H+ [cytosol]. Chloramphenicol transport via TolC system, encoded by SFxv_0453 and SFxv_2767 and SFxv_3376.
- Cu+ [cytosol] + H+ [extracellular space] -> Cu+ [extracellular space] + H+ [cytosol]. copper transport out via proton antiport, encoded by SFxv_0521 and SFxv_0522 and SFxv_0533 and SFxv_0534.
- Deoxyadenosine [extracellular space] <-> Deoxyadenosine [periplasm]. deoxyadenosine transport via diffusion (extracellular to periplasm), encoded by SFxv_0388.
- Deoxycytidine [extracellular space] <-> Deoxycytidine [periplasm]. deoxycytidine transport via diffusion (extracellular to periplasm), encoded by SFxv_0388.
- Dodecanoate (n-C12:0) [extracellular space] -> Dodecanoate (n-C12:0) [periplasm]. Fatty acid (dodecanoate) transport via facilitated irreversible diffusion (extracellular to periplasm), encoded by SFxv_2667.
- doxorubicin [periplasm] + H+ [periplasm] -> doxorubicin [extracellular space] + H+ [cytosol]. Doxorubicin transport via TolC system, encoded by SFxv_0453 and SFxv_2767 and SFxv_3376.
- Deoxyuridine [extracellular space] <-> Deoxyuridine [periplasm]. deoxyuridine transport via diffusion (extracellular to periplasm), encoded by SFxv_0388.
- ferric 2,3-dihydroxybenzoylserine [extracellular space] + H+ [periplasm] -> ferric 2,3-dihydroxybenzoylserine [periplasm] + H+ [cytosol]. ferric 2,3-dihydroxybenzoylserine transport via ton system (extracellular), encoded by fiu and SFxv_1428 and SFxv_3347 and SFxv_3348.
- Fe(III)hydroxamate [extracellular space] + H+ [periplasm] -> Fe(III)hydroxamate [periplasm] + H+ [cytosol]. Fe(III)hydroxamine transport via ton system (extracellular), encoded by SFxv_0150 and (SFxv_1428 and SFxv_3347 and SFxv_3348).
- Ferrichrome [extracellular space] + H+ [periplasm] -> Ferrichrome [periplasm] + H+ [cytosol]. ferrichrome transport via ton system (extracellular), encoded by SFxv_0150 and (SFxv_1428 and SFxv_3347 and SFxv_3348).
- Fe-enterobactin [extracellular space] + H+ [periplasm] -> Fe-enterobactin [periplasm] + H+ [cytosol]. Fe-enterobactin transport via ton system (extracellular), encoded by SFxv_0549 and (SFxv_1428 and SFxv_3347 and SFxv_3348).
- ferroxamine [extracellular space] + H+ [periplasm] -> ferroxamine [periplasm] + H+ [cytosol]. ferroxamine transport via ton system (extracellular), encoded by SFxv_0150 and (SFxv_1428 and SFxv_3347 and SFxv_3348).
- fusidic acid [periplasm] + H+ [periplasm] -> fusidic acid [extracellular space] + H+ [cytosol]. Fusidic acid transport via TolC system, encoded by SFxv_0453 and SFxv_2767 and SFxv_3376.
- Guanine [extracellular space] <-> Guanine [periplasm]. Guanine transport via diffusion (extracellular to periplasm), encoded by SFxv_0388.
- Hexadecanoate (n-C16:0) [extracellular space] -> Hexadecanoate (n-C16:0) [periplasm]. Hexadecanoate transport via facilitated irreversible diffusion (extracellular to periplasm), encoded by SFxv_2667.
- Hexadecenoate (n-C16:1) [extracellular space] -> Hexadecenoate (n-C16:1) [periplasm]. Hexadecenoate transport via facilitated irreversible diffusion (extracellular to periplasm), encoded by SFxv_2667.
- Inosine [extracellular space] <-> Inosine [periplasm]. inosine transport via diffusion (extracellular to periplasm), encoded by SFxv_0388.
- Maltohexaose [extracellular space] -> Maltohexaose [periplasm]. maltohexaose transport via diffusion (extracellular to periplasm) irreversible, encoded by SFxv_4545.
- Maltopentaose [extracellular space] -> Maltopentaose [periplasm]. maltopentaoseMaltotriose transport via diffusion (extracellular to periplasm) irreversible, encoded by SFxv_4545.
- Maltotriose [extracellular space] -> Maltotriose [periplasm]. Maltotriose transport via diffusion (extracellular to periplasm) irreversible, encoded by SFxv_4545.
- Maltotetraose [extracellular space] -> Maltotetraose [periplasm]. maltotetraoseMaltotriose transport via diffusion (extracellular to periplasm) irreversible, encoded by SFxv_4545.
- Maltose [extracellular space] -> Maltose [periplasm]. maltoseMaltotriose transport via diffusion (extracellular to periplasm) irreversible, encoded by SFxv_4545.
- H+ [periplasm] + minocycline [periplasm] -> H+ [cytosol] + minocycline [extracellular space]. Minocycline transport via TolC system, encoded by SFxv_0453 and SFxv_2767 and SFxv_3376.
- myo-Inositol hexakisphosphate [extracellular space] -> myo-Inositol hexakisphosphate [periplasm]. myo-inositol phosphate transport via diffusion (extracellular to periplasm), no gene assigned.
- octadecanoate (n-C18:0) [extracellular space] -> octadecanoate (n-C18:0) [periplasm]. Octadecanoate transport via facilitated irreversible diffusion (extracellular to periplasm), encoded by SFxv_2667.
- octadecenoate (n-C18:1) [extracellular space] -> octadecenoate (n-C18:1) [periplasm]. Octadecenoate (n-C18:1) transport via facilitated irreversible diffusion (extracellular to periplasm), encoded by SFxv_2667.
- Protoheme [periplasm] -> Protoheme [extracellular space]. protoheme transport irreversible out via diffusion (periplasm to extracellular), no gene assigned.
- tetradecanoate (n-C14:0) [extracellular space] -> tetradecanoate (n-C14:0) [periplasm]. Tetradecanoate transport via facilitated irreversible diffusion (extracellular to periplasm), encoded by SFxv_2667.
- tetradecenoate (n-C14:1) [extracellular space] -> tetradecenoate (n-C14:1) [periplasm]. Tetradecenoate transport via facilitated irreversible diffusion (extracellular to periplasm), encoded by SFxv_2667.
- H+ [periplasm] + tetracycline [periplasm] -> H+ [cytosol] + tetracycline [extracellular space]. Tetracycline transport via TolC system, encoded by SFxv_0453 and SFxv_2767 and SFxv_3376.
- Uridine [extracellular space] <-> Uridine [periplasm]. uridine transport via diffusion (extracellular to periplasm), encoded by SFxv_0388.
- H+ [periplasm] + Salmochelin-S4-Fe-III [extracellular space] -> H+ [cytosol] + Salmochelin-S4-Fe-III [periplasm]. Salmochelin S4 Fe III transport via ton system extracellular, encoded by SFxv_0549 and SFxv_1428 and SFxv_3347 and SFxv_3348.
- 4-Hydroxyphenylacetate [extracellular space] <-> 4-Hydroxyphenylacetate [periplasm]. 4-hydroxyphenylacetate transport via diffusion (extracellular to periplasm), encoded by SFxv_0306 or SFxv_1001 or SFxv_2039 or SFxv_2535.
- novobiocin [extracellular space] <-> novobiocin [periplasm]. Novobiocin transport via diffusion (extracellular to periplasm), spontaneous (no gene).
- H+ [periplasm] + novobiocin [periplasm] -> H+ [cytosol] + novobiocin [extracellular space]. Novobiocin transport via TolC system, encoded by SFxv_0453 and SFxv_2767 and SFxv_3376.
- rifampin [extracellular space] <-> rifampin [periplasm]. Rifampin transport via diffusion (extracellular to periplasm), spontaneous (no gene).
- H+ [periplasm] + rifampin [periplasm] -> H+ [cytosol] + rifampin [extracellular space]. Rifampin transport via TolC system, encoded by SFxv_0453 and SFxv_2767 and SFxv_3376.

Subsystem: Transport, Outer Membrane